One subsystem of Phenylobacterium-zucineum (paromita98/RECONSTRUCTION-OF-GENOME-SCALE-METABOLIC-MODEL), a genome-scale metabolic model of Phenylobacterium zucineum: 8 reactions and 1 gene.

1. ATP:D-glucose 6-phosphotransferase, EC 2.7.1.1, 2.7.1.2
   D-Glucose + ATP → H+ + ADP + D-glucose-6-phosphate  (cytosol)
   Genes: NC_011144_1_3685032_3684079

2. alpha-D-Glucose 1-phosphate 1,6-phosphomutase, EC 5.4.2.2, 2.7.5.1
   Glucose-1-phosphate ⇌ D-glucose-6-phosphate  (cytosol)

3. D-Ribose 1,5-phosphomutase, EC 5.4.2.2, 2.7.5.1
   Ribose 1-phosphate ⇌ ribose-5-phosphate  (cytosol)

4. ATP:beta-D-glucose 6-phosphotransferase, EC 2.7.1.1, 2.7.1.2
   beta-D-Glucose + ATP → H+ + ADP + beta-D-Glucose 6-phosphate  (cytosol)
   Genes: NC_011144_1_3685032_3684079

5. alpha-D-glucose 1,6-phosphomutase, EC 5.4.2.2, 2.7.5.1
   Glucose-1-phosphate ⇌ beta-D-Glucose 6-phosphate  (cytosol)

6. alpha-D-Hexose 1-phosphate 1,6-phosphomutase, EC 5.4.2.2, 2.7.5.1
   alpha-D-Hexose 1-phosphate ⇌ alpha-D-Hexose 6-phosphate  (cytosol)

7. D-Ribose 1,5-phosphomutase, EC 5.4.2.2, 2.7.5.1
   Ribose 1-phosphate ⇌ alpha-D-Ribose 5-phosphate  (cytosol)

8. ATP:alpha-D-glucose 6-phosphotransferase, EC 2.7.1.1, 2.7.1.2
   ATP + ALPHA-D-GLUCOSE → H+ + ADP + 6-O-phosphonato-alpha-D-glucopyranose  (cytosol)
   Genes: NC_011144_1_3685032_3684079

Subsystem: trehalose degradation V